One subsystem of 909952.3 (emmamglass/PATHGENN), a genome-scale metabolic model of Cutibacterium acnes 266: 15 reactions and 12 genes.
The model file names no subsystems; reactions are grouped by the subsystem or pathway that their identifiers have in BiGG, VMH, KEGG or MetaCyc, so a group may be only a fragment of its pathway.
Gene identifiers with a prefix, such as naj:B1756_10535, appear to be sequence matches in KEGG and can belong to other species.

1. RXN-6321, EC 2.1.2.10
   5-Formyltetrahydrofolate + H+ → 5-10-Methenyltetrahydrofolate + H2O  (cytosol)
   Genes: naj:B1756_10535 or pav:TIA2EST22_03765

2. Methenyltetrahydrofolate Cyclohydrolase, EC 3.5.4.9
   H+ + 10-Formyltetrahydrofolate ⇌ H2O + 5-10-Methenyltetrahydrofolate  (cytosol)
   Genes: pac:PPA1743

3. Methylenetetrahydrofolate Dehydrogenase (Nadp+), EC 1.5.1.5
   NADPH + 5-10-Methenyltetrahydrofolate ⇌ NADP + 5-10-Methylenetetrahydrofolate  (cytosol)
   Genes: pac:PPA1743

4. 5-Methyltetrahydrofolate:Nad+ Oxidoreductase, EC 1.5.1.20
   NADH + H+ + 5-10-Methylenetetrahydrofolate ⇌ 5-Methyltetrahydrofolate + NAD  (cytosol)
   Genes: pra:PALO_07155

5. 5,10-methylenetetrahydrofolate reductase (FADH)-(NADP), EC 1.5.1.20
   NADPH + H+ + 5-10-Methylenetetrahydrofolate ⇌ NADP + 5-Methyltetrahydrofolate  (cytosol)
   Genes: pra:PALO_07155

6. N2-Formyl-N1-(5-phospho-D-ribosyl)glycinamide formyltransferase, EC 2.1.2.2
   N-Formyl-GAR + 2 H+ + Tetrahydrofolate ⇌ GAR + H2O + 5-10-Methenyltetrahydrofolate  (cytosol)
   Genes: pac:PPA1748

7. 5-Formyltetrahydrofolate Cyclo-Ligase, EC 6.3.3.2
   ATP + 5-Formyltetrahydrofolate → ADP + Phosphate + 5-10-Methenyltetrahydrofolate  (cytosol)
   Genes: lpil:LIP_0154 or paw:PAZ_c05170

8. 10-Formyltetrahydrofolate:L-methionyl-tRNA N-formyltransferase, EC 2.1.2.9
   10-Formyltetrahydrofolate + L-Methionyl-tRNA ⇌ N-Formylmethionyl-tRNA + H+ + Tetrahydrofolate  (cytosol)
   Genes: paw:PAZ_c12440 or ean:Eab7_1776 or pol:Bpro_4173

9. Formate--Tetrahydrofolate Ligase, EC 6.3.4.3
   ATP + Formate + Tetrahydrofolate ⇌ ADP + Phosphate + 10-Formyltetrahydrofolate  (cytosol)
   Genes: paw:PAZ_c00500

10. 5,6,7,8-Tetrahydrofolate:Nadp+ Oxidoreductase, EC 1.5.1.3
   Folate + 2 NADPH + 2 H+ ⇌ 2 NADP + Tetrahydrofolate  (cytosol)
   Genes: pak:HMPREF0675_4721

11. 5,6,7,8-tetrahydrofolate:NADP+ oxidoreductase, EC 1.5.1.3
   NADP + Tetrahydrofolate ⇌ NADPH + H+ + Dihydrofolate  (cytosol)
   Genes: pak:HMPREF0675_4721

12. Dihydrofolate:NAD+ oxidoreductase, EC 1.5.1.3
   Dihydrofolate + NAD ⇌ NADH + H+ + Folate  (cytosol)
   Genes: pak:HMPREF0675_4721

13. 5,6,7,8-Tetrahydrofolate:NAD+ oxidoreductase, EC 1.5.1.3
   2 NAD + Tetrahydrofolate ⇌ 2 NADH + 2 H+ + Folate  (cytosol)
   Genes: pak:HMPREF0675_4721

14. Dihydrofolate:NADP+ oxidoreductase, EC 1.5.1.3
   NADP + Dihydrofolate ⇌ NADPH + H+ + Folate  (cytosol)
   Genes: pak:HMPREF0675_4721

15. 5,6,7,8-Tetrahydrofolate:NAD+ oxidoreductase, EC 1.5.1.3
   NADH + H+ + Dihydrofolate ⇌ NAD + Tetrahydrofolate  (cytosol)
   Genes: pak:HMPREF0675_4721

Subsystem: One carbon pool by folate